# Sulfur relay system - Listeria monocytogenes serotype 4b LL195
KEGG pathway lmog04122
Organism: Listeria monocytogenes serotype 4b LL195 (Prokaryotes > Bacteria > Bacilli > Listeria)
Projected from a reference pathway through KEGG orthologs, so not all of it need apply to this organism.
Class: Genetic Information Processing > Folding, sorting and degradation

Ubiquitin and ubiquitin-like proteins (Ubls) are signalling messengers that control many cellular functions, such as cell proliferation, apoptosis, and DNA repair. It is suggested that Ub-protein modification evolved from prokaryotic sulfurtransfer systems. Molybdenum cofactor (Moco) and thiamin are sulfur-containing cofactors whose biosynthesis includes a key sulfur transfer step that uses unique sulfur carrier proteins, MoaD and ThiS. Ubiquitin, MoaD, and ThiS are all structurally related proteins whose C-termini are activated through adenylation by homologous E1-like enzymes. s2T biosynthesis may share similar chemistry with Moco and thiamin synthesis. In Saccharomyces cerevisiae, Urm1 and Uba4 function as part of a ubl protein conjugation system, though they have sequence homology to bacterial sulfur-transfer enzymes and the ability to function in sulfur transfer.

Interactions and regulation (reference wiring, genes placed by orthology):
* moaD binds moeB.
* moaD activates moaE.
* iscS1/nifS/BN389_16180 [iscS] activates moeB.
* iscS1/nifS/BN389_16180 [iscS] activates thiI.

Genes:
* mnmA (BN389_15370): tRNA-specific 2-thiouridylase MnmA [K00566; EC 2.8.1.13]
* thiI (BN389_16170): Probable tRNA sulfurtransferase [K03151; EC 2.8.1.4]
* moaE (BN389_10750): Molybdopterin synthase catalytic subunit [K03635; EC 2.8.1.12]
* moaD (BN389_10760): sulfur-carrier protein [K03636]
* moaC (BN389_10770): Molybdenum cofactor biosynthesis protein C [K03637; EC 4.6.1.17]
* moaB (BN389_10790): Molybdenum cofactor biosynthesis protein B [K03638; EC 2.7.7.75]
* moaA (BN389_10780): Molybdenum cofactor biosynthesis protein A [K03639; EC 4.1.99.22]
* iscS1 (BN389_15380): Putative cysteine desulfurase IscS 1 [K04487; EC 2.8.1.7]
* BN389_16180: NifS/IcsS protein homolog [K04487; EC 2.8.1.7]
* nifS (BN389_20420): Putative cysteine desulfurase NifS [K04487; EC 2.8.1.7]
* moeB (BN389_10800): Molybdopterin-synthase adenylyltransferase [K21029; EC 2.7.7.80]
